91892.16 (emmamglass/PATHGENN): Lysine biosynthesis
Organism: Legionella pneumophila subsp. fraseri
14 reactions and 21 genes.
The model file names no subsystems; reactions are grouped by the subsystem or pathway that their identifiers have in BiGG, VMH, KEGG or MetaCyc, so a group may be only a fragment of its pathway.
Identifiers like lpm:LP6_0876 are KEGG genes, often of other species, which seem to stand in for this genome's matching genes.

1. N-Succinyl-LL-2,6-diaminoheptanedioate amidohydrolase, EC 3.5.1.18
   N-Succinyl-L-2,6-diaminopimelate + H2O <-> LL-2,6-Diaminopimelate + Succinate  (cytosol)
   Genes: lpm:LP6_0876 or tch:CHITON_0767 or aur:HMPREF9243_0031 or haq:DU484_12625

2. Ll-Dap Aminotransferase, EC 2.6.1.83
   2-Oxoglutarate + LL-2,6-Diaminopimelate -> tetrahydrodipicolinate + H2O + L-Glutamate + H+  (cytosol)
   Genes: slp:Slip_0851

3. 2-Aminoadipic Aminotransferase, EC 2.6.1.39
   2-Oxoglutarate + L-2-Aminoadipate <-> L-Glutamate + 2-Oxoadipate  (cytosol)
   Genes: otk:C6570_02750

4. N-Succinyl-L-2,6-Diaminoheptanedioate:2-Oxoglutarate Amino-Transferase, EC 2.6.1.17
   2-Oxoglutarate + N-Succinyl-L-2,6-diaminopimelate <-> N-Succinyl-L-2-amino-6-oxopimelate + L-Glutamate  (cytosol)
   Genes: lpn:lpg2968

5. Acetyl-L,L-diaminopimelate aminotransferase, EC 2.6.1.-
   N-acetyl-LL-2,6-diaminopimelate + 2-Oxoglutarate <-> L-2-Acetamido-6-oxopimelate + L-Glutamate  (cytosol)
   Genes: lpse:FGL85_03505

6. Succinyl-Coa:2,3,4,5-Tetrahydropyridine-2,6-Dicarboxylate N-Succinyltransferase, EC 2.3.1.117
   H2O + Succinyl-CoA + tetrahydrodipicolinate <-> N-Succinyl-L-2-amino-6-oxopimelate + CoA  (cytosol)
   Genes: lpn:lpg0888

7. (S)-2,3,4,5-tetrahydropyridine-2,6-dicarboxylate:NAD(P)+ oxidoreductase, EC 1.3.1.26
   NAD + tetrahydrodipicolinate <-> Dihydrodipicolinate + NADH + H+  (cytosol)
   Genes: lpn:lpg0131

8. (S)-2,3,4,5-tetrahydropyridine-2,6-dicarboxylate:NAD(P)+ oxidoreductase, EC 1.3.1.26
   NADP + tetrahydrodipicolinate <-> NADPH + H+ + Dihydrodipicolinate  (cytosol)
   Genes: lpn:lpg0131

9. DAPE, EC 5.1.1.7
   LL-2,6-Diaminopimelate <-> meso-2,6-Diaminopimelate  (cytosol)
   Genes: lpn:lpg0366

10. DAP-decarboxylase, EC 4.1.1.20
   meso-2,6-Diaminopimelate + H+ -> L-Lysine + CO2  (cytosol)
   Genes: lpn:lpg1811 or nmk:CHR53_22300

11. N6-(L-1,3-Dicarboxypropyl)-L-Lysine:Nad+ Oxidoreductase (L-Lysine-Forming), EC 1.5.1.7
   Saccharopine + H2O + NAD <-> NADH + 2-Oxoglutarate + L-Lysine + H+  (cytosol)
   Genes: bxe:Bxe_A1992

12. Udp-N-Acetylmuramoyl-L-Alanyl-D-Glutamate:(L)-Meso-2,6-Diaminoheptanedioate Gamma-Ligase (Adp-Forming), EC 6.3.2.13
   UDP-N-acetylmuramoyl-L-alanyl-D-glutamate + ATP + meso-2,6-Diaminopimelate -> UDP-N-acetylmuramoyl-L-alanyl-D-gamma-glutamyl-meso-2-6-diaminopimelate + ADP + Phosphate + H+  (cytosol)
   Genes: smur:BWP33_05770 or lpn:lpg0917

13. UDP-N-acetylmuramoyl-L-alanyl-D-glutamyl-meso-2,6-diaminopimeloyl-D-alanyl-D-alanine synthetase, EC 6.3.2.10, 6.3.2.15
   Ala-Ala + UDP-N-acetylmuramoyl-L-alanyl-D-gamma-glutamyl-meso-2-6-diaminopimelate + ATP <-> UDP-N-acetylmuramoyl-L-alanyl-D-glutamyl-6-carboxy-L-lysyl-D-alanyl- D-alanine + ADP + Phosphate + H+  (cytosol)
   Genes: halk:CUU95_12670 or hmo:HM1_1592 or net:Neut_0908 or lpu:LPE509_00416

14. LysW:L-2-aminoadipate ligase (ADP-forming), EC 6.3.2.-, 6.3.2.43
   C-terminal L-glutamo group(2-) + L-2-Aminoadipate + ATP <-> C-terminal-L-glutamyl-gamma-L-alpha-aminoadipate(3-) + ADP + Phosphate + H+  (cytosol)
   Genes: sula:BFU36_05140

Genes: lpn:lpg1811, nmk:CHR53_22300, halk:CUU95_12670, hmo:HM1_1592, net:Neut_0908, lpu:LPE509_00416, lpm:LP6_0876, tch:CHITON_0767, aur:HMPREF9243_0031, haq:DU484_12625, smur:BWP33_05770, lpn:lpg0917, slp:Slip_0851, lpn:lpg0131, sula:BFU36_05140, bxe:Bxe_A1992, lpn:lpg0366, otk:C6570_02750, lpn:lpg2968, lpn:lpg0888, lpse:FGL85_03505